AGORA2 Campylobacter jejuni subsp jejuni 04197: genome-scale metabolic model of Campylobacter jejuni subsp jejuni 04197 (version 2.01)
AGORA2 reconstructs the metabolism of human-associated microbes: drafts from KBase/ModelSEED refined with the DEMETER pipeline (Heinken et al. 2023, PMID 36658342).

The model has 1352 reactions, 1377 metabolites and 709 genes. Metabolites by compartment: cytosol 1151, extracellular space 113, periplasm 113.

Subsystems (reactions, genes):
- Transport, periplasmatic: 217, 0
- Exchange/demand reaction: 129, 107
- Glycerophospholipid metabolism: 123, 32
- Fatty acid synthesis: 109, 8
- Nucleotide interconversion: 54, 32
- Lipopolysaccharide biosynthesis: 30, 20
- Folate metabolism: 29, 23
- Arginine and proline metabolism: 25, 27
- Cell wall biosynthesis: 25, 31
- Valine, leucine, and isoleucine metabolism: 24, 16
- Reactions with no subsystem: 23, 8
- Methionine and cysteine metabolism: 21, 25
- Citric acid cycle: 19, 22
- Glycolysis/gluconeogenesis: 19, 22
- Ubiquinone and other terpenoid-quinone biosynthesis: 19, 8
- Peptide metabolism: 18, 3
- Xenobiotics metabolism: 18, 16
- Biotin metabolism: 17, 7
- Lysine metabolism: 16, 20
- Histidine metabolism: 15, 16
- Pyruvate metabolism: 14, 20
- Vitamin B6 metabolism: 13, 12
- Glycine, serine, alanine, and threonine metabolism: 13, 17
- CoA synthesis: 12, 11
- Terpenoid backbone biosynthesis: 12, 8
- Flavonoid, isoflavonoid, and polyphenol metabolism: 12, 8
- NAD metabolism: 12, 11
- Purine catabolism: 11, 7
- Miscellaneous: 11, 15
- Vitamin B12 metabolism: 11, 2
- Aminosugar metabolism: 11, 19
- Purine synthesis: 11, 15
- Tryptophan metabolism: 11, 15
- Vitamin B2 metabolism: 11, 9
- Phenylalanine metabolism: 11, 16
- Thiamine metabolism: 10, 14
- Alanine and aspartate metabolism: 10, 13
- Glutamate metabolism: 10, 12
- Pyrimidine catabolism: 9, 7
- Pyrimidine synthesis: 9, 12
- Pentose phosphate pathway: 8, 11
- Urea cycle: 8, 8
- Heme synthesis: 8, 8
- Beta-alanine metabolism: 7, 9
- Propanoate metabolism: 7, 11
- Tyrosine metabolism: 7, 15
- Pentose and glucuronate interconversions: 7, 10
- Glyoxylate and dicarboxylate metabolism: 7, 10
- Sulfur metabolism: 5, 9
- Nucleotide sugar metabolism: 5, 7
- Glutathione metabolism: 5, 4
- Drug metabolism: 5, 1
- Fructose and mannose metabolism: 5, 6
- Inositol phosphate metabolism: 5, 7
- Unassigned: 5, 4
- Zeatin biosynthesis: 4, 4
- N-glycan degradation: 4, 4
- Atrazine degradation: 4, 3
- Phenylpropanoid biosynthesis: 4, 2
- O-glycan degradation: 4, 1
- Vitamin A metabolism: 4, 5
- Fatty acid oxidation: 3, 6
- Galactose metabolism: 3, 10
- Tetrahydrobiopterin metabolism: 3, 3
- Cholesterol metabolism: 3, 2
- Squalene and cholesterol synthesis: 3, 3
- Methane metabolism: 3, 2
- Bile acid metabolism: 3, 1
- Fatty acid biosynthesis: 3, 1
- Others: 3, 4
- ROS detoxification: 3, 9
- Benzoate degradation: 2, 2
- Toluene degradation: 2, 2
- Aminobenzoate degradation: 2, 3
- Steroid metabolism: 2, 2
- Nucleotide salvage pathway: 2, 4
- tRNA Charging: 2, 3
- Geraniol degradation: 2, 2
- Taurine and hypotaurine metabolism: 2, 4
- Histone phosphorylation: 2, 4
- Plant polysaccharide degradation: 1, 1
- Transport, extracellular: 1, 0
- C5-branched dibasic acid metabolism: 1, 2
- Nicotine degradation: 1, 1
- Naphthalene degradation: 1, 1
- Cyanoamino acid metabolism: 1, 2
- Oxidative phosphorylation: 1, 2
- Carbon fixation in photosynthetic organisms: 1, 1
- Starch and sucrose metabolism: 1, 3
- Isoquinoline alkaloid biosynthesis: 1, 1
- Selenoamino acid metabolism: 1, 1
- Bile acid synthesis: 1, 2